Tyrosine metabolism in Enterococcus faecalis TX1342
Subsystem of AGORA2 Enterococcus faecalis TX1342, a genome-scale metabolic model of Enterococcus faecalis TX1342, version 2.01. It holds 5 reactions and 5 genes.

- L-dopa + H+ => CO2 + Dopamine in the cytosol. 3-Hydroxy-L-Tyrosine Carboxy-Lyase (EC 4.1.1.28), encoded by 749515.3.1397.peg.
- NAD+ + Prephenate => 3-(4-hydroxyphenyl)pyruvate + CO2 + NADH in the cytosol. prephenate dehydrogenase (EC 1.3.1.12), encoded by HMPREF9518_RS14890.
- 2-Oxoglutarate + L-tyrosine <=> 3-(4-hydroxyphenyl)pyruvate + L-glutamate in the cytosol. Tyrosine Transaminase (EC 2.6.1.1, 2.6.1.5, 2.6.1.57, 2.6.1.9), encoded by HMPREF9518_RS13050 or HMPREF9518_RS07160 or HMPREF9518_RS03670.
- NADP+ + Prephenate => 3-(4-hydroxyphenyl)pyruvate + CO2 + NADPH in the cytosol. PrephenateNADP+ oxidoreductase(decarboxylating) (EC 1.3.1.13), encoded by HMPREF9518_RS14890.
- H+ + L-tyrosine => CO2 + Tyramine in the cytosol. L-Tyrosine Carboxy-Lyase (EC 4.1.1.25, 4.1.1.28), encoded by 749515.3.1397.peg.

Genes: 749515.3.1397.peg, HMPREF9518_RS14890, HMPREF9518_RS13050, HMPREF9518_RS07160, HMPREF9518_RS03670